One subsystem of AGORA2 Staphylococcus aureus subsp aureus CIG1835, a genome-scale metabolic model of Staphylococcus aureus subsp aureus CIG1835, version 2.01: 6 reactions and 6 genes.

1. D-Fructose 1-Phosphate D-Glyceraldehyde-3-Phosphate-Lyase, EC 4.1.2.13
   D-Fructose 1-phosphate <-> Dihydroxyacetone phosphate + D-Glyceraldehyde  (cytosol)
   Genes: DH60_RS16430
   Rhea 30854; KEGG R02568; MetaNetX MNXR99460

2. Hexokinase (D-Mannose:ATP), EC 2.7.1.1, 2.7.1.7
   ATP + D-Mannose -> ADP + H+ + D-Mannose 6-phosphate  (cytosol)
   Rhea 11031; KEGG R01326; MetaNetX MNXR95795

3. Mannose-6-Phosphate Isomerase, EC 5.3.1.8
   D-Mannose 6-phosphate <-> D-Fructose 6-phosphate  (cytosol)
   Genes: DH60_RS05040 or DH60_RS05905
   KEGG R01819; MetaNetX MNXR101382

4. mannitol-1-phosphate 5-dehydrogenase, EC 1.1.1.17
   D-Mannitol 1-phosphate + NAD+ <-> D-Fructose 6-phosphate + H+ + NADH  (cytosol)
   Genes: DH60_RS05850
   MetaNetX MNXR83262

5. Phosphomannomutase, EC 5.4.2.8
   D-Mannose 1-phosphate <-> D-Mannose 6-phosphate  (cytosol)
   Genes: DH60_RS12400
   Rhea 11143; KEGG R01818; MetaNetX MNXR101729

6. Hexokinase (D-Fructose:ATP), EC 2.7.1.1, 2.7.1.4
   ATP + D-Fructose -> ADP + D-Fructose 6-phosphate + H+  (cytosol)
   Genes: DH60_RS15990
   KEGG R00867; MetaNetX MNXR100614

Subsystem: Fructose and mannose metabolism